# Novobiocin biosynthesis - Thermotoga maritima Tma200
KEGG pathway tmx00401
Organism: Thermotoga maritima Tma200 (Prokaryotes > Bacteria > Thermotogota > Thermotoga)
The steps and any description are KEGG's general ones. This genome's genes are matched to them by orthology.
Class: Metabolism > Biosynthesis of other secondary metabolites

Reactions:
* L-Tyrosine <=> 3-(4-Hydroxyphenyl)pyruvate. L-Tyrosine + 2-Oxoglutarate <=> 3-(4-Hydroxyphenyl)pyruvate + L-Glutamate (R00734, EC 2.6.1.1, 2.6.1.9). Catalysed by aspartate aminotransferase: THMC_1280, THMC_1740; histidinol-phosphate aminotransferase: THMC_1062.
* Prephenate => 3-(4-Hydroxyphenyl)pyruvate. Prephenate + NAD+ <=> 3-(4-Hydroxyphenyl)pyruvate + CO2 + NADH + H+ (R01728, EC 1.3.1.12). Catalysed by prephenate dehydrogenase: THMC_0352.
